No description (dengxiao01/model_contorl): Reactions with no subsystem (part 2 of 3)
Organism: Oryza sativa Japonica Group
208 reactions and 687 genes.

reaction | equation | compartment | EC | gene rule | PMID
mnxr165412 | L-tyrosyl-[protein] + ATP <=> O-phospho-L-tyrosyl-[protein] + ADP | generic compartment 1 | 2.7.10.1, 2.7.10.2, 2.7.12.1, 2.7.12.2 | MKK1;MEK1;Os01g0510100;LOC_Os01g32660;P0455H03.45;P0520B06.8 or STRK1;RLCK154;LOC_Os04g45730;Os04g0540900;H0115B09.7;OsJ_15629;OSJNBa0011L07.13;OSNPB_040540900 or WEE1;Os02g0135300;LOC_Os02g04240;P0585B01.27 | -
mnxr165423 | L-tyrosyl-[protein] + phosphate <=> O-phospho-L-tyrosyl-[protein] + H2O | generic compartment 1 | 3.1.3.48 | DSP2;Os02g0771400;LOC_Os02g53160 | -
mnxr165414 | reduced [NADPH--hemoprotein reductase] + O2 + (E)-cinnamate <=> oxidized [NADPH--hemoprotein reductase] + (E)-4-coumarate + H2O | generic compartment 1 | 1.14.14.91 | C4HL;Os05g0320700;LOC_Os05g25640;OsJ_18060;OSJNBb0006B22.11 | -
mnxr165565 | reduced [NADPH--hemoprotein reductase] + 2-cis-(+)-abscisate + O2 <=> oxidized [NADPH--hemoprotein reductase] + (+)-8'-hydroxyabscisate + H2O | generic compartment 1 | 1.14.14.137 | CYP707A5;ABA8OX1;Os02g0703600;LOC_Os02g47470;OJ1218_D07.28;OsJ_007800;P0724B10.17 or CYP707A6;ABA8OX2;Os08g0472800;LOC_Os08g36860;OsJ_026541;P0013B04.19 or CYP707A7;ABA8OX3;Os09g0457100;LOC_Os09g28390;B1342C04.43;OsJ_028469 | -
mnxr165796 | reduced [NADPH--hemoprotein reductase] + O2 + a 3'-unsubstituted flavone <=> oxidized [NADPH--hemoprotein reductase] + a 3'-hydroxyflavone + H2O | generic compartment 1 | 1.14.14.82 | CYP75B3;F3'H;Os10g0320100;LOC_Os10g17260;OsJ_31048;OSJNAa0053D03.2;OSJNBa0053D03.12 or CYP75B4;Os10g0317900;LOC_Os10g16974;OSJNBb0079E01.10 | -
mnxr166165 | 3 reduced [NADPH--hemoprotein reductase] + heme b + 3 O2 <=> 3 oxidized [NADPH--hemoprotein reductase] + biliverdin IXalpha + CO + Fe(2+) + 3 H2O | generic compartment 1 | 1.14.14.18 | HO1;HY1;SE5;Os06g0603000;LOC_Os06g40080;OsJ_21897;P0486H12.31 | -
mnxr166742 | 3 reduced [NADPH--hemoprotein reductase] + 9beta-pimara-7,15-diene + 3 O2 <=> 3 oxidized [NADPH--hemoprotein reductase] + 9beta-pimara-7,15-dien-19-oate + 4 H2O | generic compartment 1 | 1.14.14.111 | CYP99A3;Os04g0178400;LOC_Os04g09920;OsJ_013415;OSJNBa0096F01.14 | -
mnxr166746 | reduced [NADPH--hemoprotein reductase] + ent-cassa-12,15-diene + O2 <=> oxidized [NADPH--hemoprotein reductase] + ent-11beta-hydroxycassa-12,15-diene + H2O | generic compartment 1 | 1.14.14.112 | CYP76M7;Os06g0599200;LOC_Os06g39780;OsJ_07204;OsJ_21875;OSJNBa0008E01.17;P0025F02.46;P0642B07.53 or CYP76M8;Os02g0569400;LOC_Os02g36070;OsJ_07203;OSJNBa0008E01.2;P0025F02.31 | -
mnxr166762 | 3 reduced [NADPH--hemoprotein reductase] + ent-kaur-16-ene + 3 O2 <=> 3 oxidized [NADPH--hemoprotein reductase] + ent-kaur-16-en-19-oate + 4 H2O | generic compartment 1 | 1.14.14.86 | CYP701A6;D35;Os06g0570100;LOC_Os06g37364;OSJNBa0062E01.38 | -
mnxr166843 | 3 reduced [NADPH--hemoprotein reductase] + ent-kaur-16-en-19-oate + 3 O2 <=> 3 oxidized [NADPH--hemoprotein reductase] + gibberellin A12 + 4 H2O | generic compartment 1 | 1.14.14.107 | KAO;CYP88A5;RPE1;Os06g0110000;LOC_Os06g02019;OSJNBa0004I20.18;P0514G12.42 | -
mnxr168006 | reduced [NADPH--hemoprotein reductase] + O2 + ent-sandaracopimara-8(14),15-diene <=> oxidized [NADPH--hemoprotein reductase] + ent-sandaracopimaradien-3beta-ol + H2O | generic compartment 1 | 1.14.14.70 | CYP701A8;KO1;Os06g0569500;LOC_Os06g37300;OSJNBa0062E01.27 | -
mnxr168007 | reduced [NADPH--hemoprotein reductase] + ent-sandaracopimaradien-3beta-ol + O2 <=> oxidized [NADPH--hemoprotein reductase] + oryzalexin E + H2O | generic compartment 1 | 1.14.14.122 | CYP76M5;Os02g0569000;LOC_Os02g36030;OsJ_07201;P0025F02.20 or CYP76M6;Os02g0571900;LOC_Os02g36280;OsJ_07213;P0689H05.39 | -
mnxr168008 | reduced [NADPH--hemoprotein reductase] + ent-sandaracopimaradien-3beta-ol + O2 <=> oxidized [NADPH--hemoprotein reductase] + oryzalexin D + H2O | generic compartment 1 | 1.14.14.123 | CYP76M8;Os02g0569400;LOC_Os02g36070;OsJ_07203;OSJNBa0008E01.2;P0025F02.31 | -
mnxr168610 | reduced [NADPH--hemoprotein reductase] + dodecanoate + O2 <=> oxidized [NADPH--hemoprotein reductase] + 7-hydroxydodecanoate + H2O | generic compartment 1 | 1.14.14.130 | CYP703A3;Os08g0131100;LOC_Os08g03682;OSJNBb0009H02.9;P0582D05.139 | -
mnxr169842 | reduced [NADPH--hemoprotein reductase] + O2 + tryptamine <=> oxidized [NADPH--hemoprotein reductase] + serotonin + H2O | generic compartment 1 | - | CYP71P1;SL;T5H;Os12g0268000;LOC_Os12g16720 | -
mnxr170509 | reduced [NADPH--hemoprotein reductase] + 9beta-pimara-7,15-diene + O2 <=> oxidized [NADPH--hemoprotein reductase] + 9beta-pimara-7,15-diene-3beta-ol + H2O | generic compartment 1 | 1.14.14.68 | CYP701A8;KO1;Os06g0569500;LOC_Os06g37300;OSJNBa0062E01.27 | -
mnxr170511 | 3 reduced [NADPH--hemoprotein reductase] + ent-cassa-12,15-diene + 3 O2 <=> 3 oxidized [NADPH--hemoprotein reductase] + ent-3beta-hydroxycassa-12,15-dien-2-one + 4 H2O | generic compartment 1 | 1.14.14.69 | CYP71Z7;Os02g0570700;LOC_Os02g36190;OsJ_07207;OSJNBa0008E01.37;P0689H05.7 | -
mnxr170694 | 2 reduced [NADPH--hemoprotein reductase] + ent-isokaurene + 2 O2 <=> 2 oxidized [NADPH--hemoprotein reductase] + ent-isokaurene-2beta,3beta-diol + 2 H2O | generic compartment 1 | 1.14.14.76 | CYP71Z6;Os02g0570500;LOC_Os02g36150;OsJ_07206;OSJNBa0008E01.28 | -
mnxr170949 | reduced [NADPH--hemoprotein reductase] + a flavanone + O2 <=> oxidized [NADPH--hemoprotein reductase] + a 2-hydroxyflavanone + H2O | generic compartment 1 | 1.14.14.162 | CYP93G2;Os06g0102100;LOC_Os06g01250;OSJNBa0075G19.13 | -
mnxr170950 | reduced [NADPH--hemoprotein reductase] + O2 + (2S)-naringenin <=> oxidized [NADPH--hemoprotein reductase] + (2S)-2-hydroxynaringenin + H2O | generic compartment 1 | - | CYP93G2;Os06g0102100;LOC_Os06g01250;OSJNBa0075G19.13 | -
mnxr170952 | reduced [NADPH--hemoprotein reductase] + (S)-eriodictyol + O2 <=> oxidized [NADPH--hemoprotein reductase] + (2S)-2-hydroxyeriodictyol + H2O | generic compartment 1 | - | CYP93G2;Os06g0102100;LOC_Os06g01250;OSJNBa0075G19.13 | -
mnxr170971 | reduced [NADPH--hemoprotein reductase] + a flavanone + O2 <=> oxidized [NADPH--hemoprotein reductase] + a flavone + 2 H2O | generic compartment 1 | 1.14.19.76 | CYP93G1;Os04g0101400;LOC_Os04g01140;B1160F02.15;OsJ_13492;OSJNBa0068L06.2 | -
mnxr165464 | 4 [Fe(II)cytochrome c] + O2 <=> 4 [Fe(III)cytochrome c] + 2 H2O | generic compartment 1 | 7.1.1.9 | COX1;COXI or COX2;COII | -
mnxr166767 | 4 [Fe(II)cytochrome c] + L-dehydroascorbate <=> 4 [Fe(III)cytochrome c] + L-galactono-1,4-lactone | generic compartment 1 | 1.3.2.3 | GLDH1;Os11g0143500;LOC_Os11g04740;OsJ_32931 or GLDH2;Os12g0139600;LOC_Os12g04520;OsJ_35179 | -
mnxr165476 | CO2 + an aldehyde <=> a 2-oxocarboxylate | generic compartment 1 | 4.1.1.1 | PDC1;Os05g0469600;LOC_Os05g39310;OsJ_018109;OSJNBa0052E20.2 or PDC2;Os03g0293500;LOC_Os03g18220 or PDC3;Os07g0693100;LOC_Os07g49250;OsJ_024667 | -
mnxr165633 | L-glutamate 5-semialdehyde + an L-alpha-amino acid <=> a 2-oxocarboxylate + L-ornithine | generic compartment 1 | 2.6.1.13 | OAT;Os03g0643300;LOC_Os03g44150;OSJNBa0038E17.15 | -
mnxr165830 | a 2-oxocarboxylate + H2O2 <=> a (2S)-2-hydroxycarboxylate + O2 | generic compartment 1 | 1.1.3.15 | GLO1;GOX;Os03g0786100;LOC_Os03g57220;OsJ_12861 or GLO2;Os04g0623600;LOC_Os04g53214;OsJ_16218;OSJNBa0053K19.9 or GLO3;Os04g0623500;LOC_Os04g53210;OsJ_16217;OSJNBa0053K19.8 or GLO4;Os07g0616500;B1056G08.112;OsJ_25131 or GLO5;Os07g0152900;LOC_Os07g05820;B1364A02.33-1;OsJ_23125;OSJNBb0050B07.1-1 | -
mnxr165490 | aldehydo-D-glucose 6-phosphate <=> keto-D-fructose 6-phosphate | generic compartment 1 | 5.3.1.9 | Os03g0776000;LOC_Os03g56460;OsJ_12779;OSJNBa0070N04.5 or Os06g0256500;LOC_Os06g14510;P0624H09.14 | -
mnxr165585 | UTP + a phosphate monoester <=> diphosphate + a UDP-monosaccharide | generic compartment 1 | 2.7.7.64 | USP;Os06g0701200;LOC_Os06g48760;OsJ_021664;P0596H10.4 | -
mnxr165601 | N(6)-biotinyl-L-lysyl-[protein] + ATP + hydrogencarbonate <=> N(6)-carboxybiotinyl-L-lysyl-[protein] + ADP + phosphate | generic compartment 1 | 6.3.4.14 | ACC1;Os10g0363300;LOC_Os10g21910;OsJ_31236;OSJNBa0073L01.2 or ACC2;Os05g0295300;LOC_Os05g22940;OsJ_17935 | -
mnxr165639 | protoporphyrin IX + ATP + Mg(2+) + H2O <=> ADP + Mg-protoporphyrin IX + phosphate | generic compartment 1 | 6.6.1.1 | CHLD;CHL1;Os03g0811100;LOC_Os03g59640;OsJ_13066;OSJNBa0028F23.2;OSJNBb0033J23.6 or CHLH;Os03g0323200;LOC_Os03g20700 or CHLI;CHL9;Os03g0563300;LOC_Os03g36540;OsJ_11451 | -
mnxr165665 | a 1,2-diacyl-sn-glycero-3-phosphocholine + H2O <=> a 1,2-diacyl-sn-glycero-3-phosphate + choline | generic compartment 1 | 3.1.4.4 | PLD1;Os01g0172400;LOC_Os01g07760;OsJ_00559 or PLD2;Os06g0604400;LOC_Os06g40190;OsJ_21907;P0481H08.5 | -
mnxr165398 | a 1,2-diacyl-sn-glycero-3-phosphate + ADP <=> a 1,2-diacyl-sn-glycerol + ATP | generic compartment 1 | 2.7.1.107 | DGK1;BIDK1;Os04g0634700;LOC_Os04g54200;OSJNBa0043L09.15 | -
mnxr165432 | a 1,2-diacyl-sn-glycerol + an acyl-CoA <=> CoA + a triacyl-sn-glycerol | generic compartment 1 | 2.3.1.20 | DGAT1-1;DAGAT;Os05g0196800;LOC_Os05g10810;P0617H07.12;P0636E04.4 or DGAT1-2;Os06g0563900;LOC_Os06g36800;P0656E03.36 | -
mnxr165695 | UDP + a 1,2-diacyl-3-O-(beta-D-galactosyl)-sn-glycerol <=> UDP-alpha-D-galactose + a 1,2-diacyl-sn-glycerol | generic compartment 1 | 2.4.1.46 | MGD1;Os09g0423600;LOC_Os09g25580;OsJ_028264;OsJ_29413;P0418B08.19 or MGD2;Os08g0299400;LOC_Os08g20420;OsJ_025729;OSJNBa0063H21.123;OSJNBa0070J19.22;P0045D08.104 or MGD3;Os02g0802700;LOC_Os02g55910;OsJ_008461;P0689B12.17 | -
mnxr165768 | a 1,2-diacyl-sn-glycerol + a 1,2-diacyl-3-O-[beta-D-galactosyl-(1->6)-beta-D-galactosyl]-sn-glycerol <=> 2 a 1,2-diacyl-3-O-(beta-D-galactosyl)-sn-glycerol | generic compartment 1 | 2.4.1.184 | SFR2;BGLU36;Os11g0683500;LOC_Os11g45710;OsJ_34793 | -
mnxr166040 | a 1,2-diacyl-sn-glycero-3-phosphate + CoA <=> a 1-acyl-sn-glycero-3-phosphate + an acyl-CoA | generic compartment 1 | 2.3.1.51 | Os09g0520200;LOC_Os09g34860;P0669G04.7 | -
mnxr165760 | a 1,2-diacyl-sn-glycero-3-phosphocholine + H2O <=> a 1-acyl-sn-glycero-3-phosphocholine + a fatty acid | generic compartment 1 | 3.1.1.4 | PLA2-I;Os02g0831700;LOC_Os02g58500;OJ1149_C12.15;OsJ_08999 or PLA2-II;Os03g0261100;LOC_Os03g15460;OsJ_10213 or PLA2-III;Os03g0708000;LOC_Os03g50030;OsJ_12288;OSJNBb0022E02.7 | -
mnxr165961 | a 1,2-diacyl-sn-glycero-3-phosphocholine + H2O <=> a 2-acyl-sn-glycero-3-phosphocholine + a fatty acid | generic compartment 1 | 3.1.1.32 | EG1;Os01g0900400;LOC_Os01g67430;P0035F12.8 | -
mnxr166111 | an N-acylsphing-4-enine + H2O <=> sphing-4-enine + a fatty acid | generic compartment 1 | 3.5.1.23 | Os01g0624000;LOC_Os01g43520;OsJ_02661;P0501G01.30-1 | -
mnxr165804 | RX + glutathione <=> a halide anion + an S-substituted glutathione | generic compartment 1 | 2.5.1.18 | DHAR1;DHAR;Os05g0116100;LOC_Os05g02530;OJ1654_B10.18;P0496H07.8 or DHAR2;Os06g0232600;LOC_Os06g12630;OsJ_20706;P0479H10.23 or GSTF1;RGST;I;Os01g0371200;LOC_Os01g27360;B1039D07.2;OsJ_01799;P0493G01.33 or GSTF2;RGST;II;Os01g0764000;LOC_Os01g55830;P0403C05.5 or GSTU1;GST1;Os03g0785900;LOC_Os03g57200;OsJ_012308 or GSTU6;Os10g0530900;LOC_Os10g38740;OSJNBb0038A07.2 | -
mnxr165840 | CMP + a 1,2-diacyl-sn-glycero-3-phospho-L-serine <=> a CDP-1,2-diacyl-sn-glycerol + L-serine | generic compartment 1 | 2.7.8.8 | PSS1;Os01g0118300;LOC_Os01g02890 or PSS2;Os05g0554400;LOC_Os05g48060;OJ1263_E10.9;OsJ_19482 or PSS3;Os01g0683500/Os01g0683550;LOC_Os01g49024;P0445E10.10 | -
mnxr166806 | CMP + a cardiolipin <=> a CDP-1,2-diacyl-sn-glycerol + 1,2-diacyl-sn-glycero-3-phospho-(1'-sn-glycerol) | generic compartment 1 | 2.7.8.41 | Os03g0283600;LOC_Os03g17520 | -
mnxr189950 | CMP + 1,2-diacyl-sn-glycero-3-phospho-(1'-sn-glycero-3'-phosphate) <=> a CDP-1,2-diacyl-sn-glycerol + sn-glycerol 3-phosphate | generic compartment 1 | 2.7.8.5 | Os01g0789100;P0557A01.8 | -
mnxr165870 | tRNA(His) + L-histidine + ATP <=> diphosphate + AMP + L-Histidyl-tRNA(His) | generic compartment 1 | 6.1.1.21 | Os05g0150900;LOC_Os05g05840;P0001A07.8 | -
mnxr165903 | tRNA(Cys) + ATP + L-cysteine <=> diphosphate + AMP + L-Cysteinyl-tRNA(Cys) | generic compartment 1 | 6.1.1.16 | Os09g0556500;LOC_Os09g38420;OsJ_30298 | -
mnxr165918 | O-phospho-L-seryl-[protein] + ADP <=> L-seryl-[protein] + ATP | generic compartment 1 | 2.7.11.1, 2.7.11.11, 2.7.11.12, 2.7.11.13, 2.7.11.17, 2.7.11.21, 2.7.11.22, 2.7.11.24, 2.7.11.25, 2.7.12.1, 2.7.12.2 | Os06g0724700;LOC_Os06g50910;P0535F09.39;P0548E04.6 or BAK1;BISERK1;Os08g0174700;LOC_Os08g07760;OsJ_26221;OSJNBa0054L03.30 or BRI1;D61;Os01g0718300;LOC_Os01g52050;P0480C01.18-1 or BRL1;Os09g0293500;LOC_Os09g12240;B1043F11.38 or BRL2;Os10g0114400;LOC_Os10g02500;OJ1014H12.3;OsJ_34509;OSJNBa0092N12.12 or BRL3;Os08g0342300;LOC_Os08g25380;OJ1790_D02.27;OsJ_26971 or BSK1-2;Os10g0542800;LOC_Os10g39670;OsJ_32329;OSJNBb0015I11.13 or BSK3;RLCK173;Os04g0684200;LOC_Os04g58750;OsJ_16683;OSJNBa0088H09.6 or CAMK1;Os03g0366200;LOC_Os03g25070 or CCAMK;DMI3;Os05g0489900;LOC_Os05g41090;OJ1119_H02.20;OsJ_19014 or CDKA-1;CDC2-1;Os03g0118400;LOC_Os03g02680 or CDKA-2;CDC2-2;Os02g0123100;LOC_Os02g03060;P0575F10.10-1;P0575F10.10-2 or CDKC-1;Os05g0389700;LOC_Os05g32360;OJ1562_H01.5;OsJ_18411 or CDKC-2;CDKC1;Os01g0958000;LOC_Os01g72790;OJ1294_F06.25;OsJ_04825 or CDKC-1;Os08g0453800;LOC_Os08g35220;OsJ_026440;P0048G02.5 or CDKD-1;R2;Os05g0392300;LOC_Os05g32600;OJ1764_D01.12 or CDKE-1;Os10g0580300;LOC_Os10g42950;OsJ_32608;OSJNBa0056G17.11 or CDKF-1;Os06g0334400;LOC_Os06g22820;OSJNBa0012F14.17 or CDKF-2;Os12g0424700;LOC_Os12g23700 or CDKF-3;Os03g0847600;LOC_Os03g63020;OSJNBb0043P23.8 or CDKF-4;Os02g0700600;LOC_Os02g47220;OJ1111_E07.13-1;OsJ_08052;P0459B01.42-1 or CDKG-1;Os02g0602100;LOC_Os02g39010;OJ1669_F01.7;OJ1791_B03.45 or CDKG-2;Os04g0488000;LOC_Os04g41100;OJ991113_30.14 or CPK1;Os01g0622600;LOC_Os01g43410;OsJ_02652;P0501G01.10 or CPK2;Os01g0808400;LOC_Os01g59360;P0468B07.1;P0702B09.46 or CPK3;Os01g0832300;LOC_Os01g61590;OsJ_03967;P0460C04.4 or CPK4;CDPK1;Os02g0126400;LOC_Os02g03410;P0482F12.15-1;P0482F12.15-2 or CPK5;Os02g0685900;LOC_Os02g46090 or CPK6;Os02g0832000;LOC_Os02g58520;OJ1149_C12.18 or CPK7;CDPK1;CDPK12;CPK11;Os03g0128700;LOC_Os03g03660;OJ1528D07.2 or CPK8;Os03g0808600;LOC_Os03g59390;OsJ_13049;OSJNBa0028F23.27;OSJNBa0060M17.7 or CPK9;Os03g0688300;LOC_Os03g48270;OSJNBa0022C08.19 or CPK10;Os03g0788500;LOC_Os03g57450;OSJNBb0024J04.20 or CPK11;Os03g0789000;LOC_Os03g57510;OsJ_12886;OSJNBa0087O09.4;OSJNBb0024J04.26 or CPK12;Os04g0560600;LOC_Os04g47300;OsJ_15768;OSJNBa0084K11.9 or CPK13;Os04g0584600;LOC_Os04g49510;OSJNBa0013K16.2 or CPK14;Os05g0491900;LOC_Os05g41270;OsJ_19030;OSJNBa0088I06.13 or CPK15;Os05g0585500;LOC_Os05g50810;OSJNBa0009C07.9 or CPK16;Os05g0467000;LOC_Os05g39090;OJ1387_F08.13;OSJNBa0009E21.17 or CPK17;Os07g0161600;LOC_Os07g06740;OJ1714_H10.135 or CPK18;CDPK5;Os07g0409900;LOC_Os07g22710;OsJ_23937 or CPK19;CPK2;Os07g0515100;LOC_Os07g33110;P0048D08.112 or CPK20;Os07g0568600;LOC_Os07g38120;OJ1092_A07.132;OsJ_24795 or CPK21;Os08g0540400;LOC_Os08g42750;OJ1211_G06.4 or CPK22;Os09g0514200;LOC_Os09g33910;P0450E05.16 or CPK23;SPK;Os10g0539600;LOC_Os10g39420;OSJNBb0064P21.2 or CPK24;Os11g0171500;LOC_Os11g07040;OsJ_33123 or CPK25;CK1;Os11g0136600;LOC_Os11g04170 or CPK26;Os12g0133500;LOC_Os12g03970;OsJ_32884 or CPK27;Os12g0486600;LOC_Os12g30150;OsJ_36113 or CPK28;Os12g0169800;LOC_Os12g07230 or CPK29;Os12g0230200;LOC_Os12g12860 or CERK1;RLK9;Os08g0538300;LOC_Os08g42580;P0665C04.34;P0666G10.101 or CIPK1;Os01g0292200;LOC_Os01g18800;P0706B05.31 or CIPK2;Os07g0678600;LOC_Os07g48100;OJ1409_C08.14-1;OJ1409_C08.14-2;OsJ_024573 or CIPK3;Os07g0687000;LOC_Os07g48760;OJ1150_E04.118;OJ1200_C08.122;OsJ_024629 or CIPK4;Os12g0603700;LOC_Os12g41090 or CIPK5;Os01g0206700;LOC_Os01g10890;OsJ_000797;OSJNBa0016I09.5;P0451C06.36 or CIPK6;Os08g0441100;LOC_Os08g34240;P0524F03.52;P0528B09.25 or CIPK7;Os03g0634400;LOC_Os03g43440;OsJ_011355;OSJNBa0010N03.13 or CIPK8;Os01g0536000;LOC_Os01g35184;OSJNBa0086A10.18 or CIPK9;Os03g0126800;LOC_Os03g03510;OJ1015F07.8;OsJ_008917 or CIPK10;Os03g0339900;LOC_Os03g22050 or CIPK11;Os01g0824600;LOC_Os01g60910;P0031D02.33-1 or CIPK12;Os01g0759400;LOC_Os01g55450;B1131G08.38;P0460E08.9 or CIPK13;Os01g0206300;LOC_Os01g10870;OSJNBa0016I09.1;P0451C06.32 or CIPK14;Os12g0113500;LOC_Os12g02200;OsJ_031406 or CIPK15;Os11g0113700;LOC_Os11g02240 or CIPK16;Os09g0418000;LOC_Os09g25090;P0701F11.5-1 or CIPK17;Os05g0136200;LOC_Os05g04550;OJ1127_B08.4;P0519E07.18 or CIPK18;Os05g0332300;LOC_Os05g26820;OJ1005_D04.11;OJ1675_H07.18 or CIPK19;Os05g0514200;LOC_Os05g43840;P0022D06.5 or CIPK20;Os05g0208100;LOC_Os05g11790;OJ1430_B02.8;OsJ_016739;OsJ_17512 or CIPK21;Os07g0637000;LOC_Os07g44290;OJ1136_D11.123 or CIPK22;Os05g0334750;Os05g0334800;LOC_Os05g26940;OSJNBa0049D13.5 or CIPK23;Os07g0150700;LOC_Os07g05620;OJ1027_G06.32 or CIPK24;Os06g0606000;LOC_Os06g40370;P0029C06.1;P0481H08.35 or CIPK25;Os06g0543400;LOC_Os06g35160;B1068H08.30;P0007G12.2 or CIPK26;Os02g0161000;LOC_Os02g06570;B1103G11.47;OJ9003_G05.12;OsJ_005311 or CIPK27;Os09g0418500;LOC_Os09g25100;P0701F11.10 or CIPK28;Os05g0476350;LOC_Os05g39870;OsJ_018151 or CIPK29;Os07g0678300;LOC_Os07g48090;OJ1409_C08.10;OsJ_024572 or CIPK30;Os01g0759200;LOC_Os01g55440;B1131G08.36;OsJ_003433;P0460E08.7 or CIPK31;CK1;Os03g0319400;LOC_Os03g20380 or CIPK32;Os12g0132200;LOC_Os12g03810 or CIPK33;Os11g0134300;LOC_Os11g03970 or CDKB1-1;Os01g0897000;LOC_Os01g67160;OsJ_04403;P0674H09.14;P0696G06.32 or CDKB2-1;SS224;Os08g0512600;LOC_Os08g40170;OsJ_27911;P0711H09.13 or CKI1;HBD2;LTG1;Os02g0622100;LOC_Os02g40860;OJ1234_B11.27;OsJ_07571 or CR4;LOC_Os03g43670;Os03g0637800;OSJNBa0066H15.11;OSNPB_030637800 or ER1;RLCK204;Os06g0203800;LOC_Os06g10230;OSJNBa0016O19.39 or ER2;RLCK85;Os02g0777400;LOC_Os02g53720;OJ1534_E09.14 or FLS2;Os04g0618700;LOC_Os04g52780;OsJ_16186 or FON1;Os06g0717200;LOC_Os06g50340;OJ1540_H01.10;OsJ_22674;P0481E08.42;P0541C02.9 or Os06g0291600;LOC_Os06g18830;B1026E06.38;B1066D09.24;OsJ_020170 or GSK1;SK21;Os01g0205700;LOC_Os01g10840;P0451C06.26 or GSK2;SK22;Os05g0207500;LOC_Os05g11730;OJ1430_B02.4 or GSK4;Os06g0547900;LOC_Os06g35530;OsJ_21630;OSJNBa0016D02.31 or HD16;CKI;EL1;Os03g0793500;LOC_Os03g57940;OsJ_12923;OSJNBb0060J21.12 or HD6_ORYSJ or IRE1;Os07g0471000;LOC_Os07g28820;OJ1103_E04.109;OsJ_24190 or LECRK1;Os04g0201900;LOC_Os04g12540;OsJ_13804;OSJNBb0005B05.5 or LECRK2;Os04g0202300;LOC_Os04g12560;OsJ_13805;OSJNBb0005B05.6 or LECRK3;Os04g0202500;LOC_Os04g12580;OSJNBb0005B05.7 or LECRK4;Os04g0202800;LOC_Os04g12600;OsJ_13808;OSJNBb0005B05.8 or LECRKS7;DAF1;Os02g0459600;LOC_Os02g26160 or MKK1;MEK1;Os01g0510100;LOC_Os01g32660;P0455H03.45;P0520B06.8 or MPK10;Os01g0629900;LOC_Os01g43910;OsJ_02699;OSJNBb0035I14.5-1;OSJNBb0035I14.5-2;OSJNBb0035I14.5-3 or MPK11;Os06g0367900;LOC_Os06g26340;OSJNBa0015G09.36-1;OSJNBa0015G09.36-2 or MPK12;BWMK1;MAPK1;Os06g0708000;LOC_Os06g49430;P0621D05.40-1;P0621D05.40-2 or MPK13;BIMK2;BWMK2;MAPK2;MPK17-2;Os02g0135200;LOC_Os02g04230;P0585B01.25 or MPK14;Os05g0143500;LOC_Os05g05160;OJ1264_A04.20;OJ1607_F09.3 or MPK15;Os11g0271100;LOC_Os11g17080 or MPK16;Os01g0643800;LOC_Os01g45620;P0510C12.37;P0707D10.2 or MPK17;Os05g0576800;LOC_Os05g50120;OJ1126_B10.5 or MPK1;MAPK6;SIPK;Os06g0154500;LOC_Os06g06090;OSJNBa0085L11.14 or MPK2;Os08g0157000;LOC_Os08g06060;P0438H08.24 or MPK3;MAP3;MAPK2;Os02g0148100;LOC_Os02g05480;P0479D12.11 or MPK4;MAP2;MSRMK3;Os06g0699400;LOC_Os06g48590;OsJ_22520;P0468G03.11 or MPK5;BIMK1;MAPK2;MAPK5;MPK3;MSRMK2;Os03g0285800;LOC_Os03g17700;OsJ_10412;OSJNBa0013D02.9 or MPK6;Os10g0533600;LOC_Os10g38950;OSJNBa0053C23.4 or MPK7;MAPK6;Os05g0566400;LOC_Os05g49140;OJ1781_H11.5;OJ1781_H11.6 or MPK8;WJUMK1;Os01g0665200;LOC_Os01g47530;P0003E08.19-1 or MPK9;Os05g0582400;LOC_Os05g50560;OJ1651_G11.11;OSJNBb0035N21.16 or MSL1;Os02g0194400;LOC_Os02g10100;OsJ_05738;P0437H03.136 or MSP1;Os01g0917500;LOC_Os01g68870;P0413C03.22 or NEK1;Os03g0636800;LOC_Os03g43590;OsJ_11838;OSJNBa0066H15.19 or NEK2;Os12g0604700;LOC_Os12g41180;OsJ_035350 or NEK3;Os07g0176600;LOC_Os07g08000;OsJ_23299;P0534H07.24 or NEK4;Os05g0440800;LOC_Os05g36960;B1110B01.5;OsJ_18694 or NEK5;Os01g0864700;LOC_Os01g64490;OsJ_004086;P0423B08.37;P0505D12.3 or NEK6;Os02g0590800;LOC_Os02g37830;OsJ_07328;OSJNBa0006O15.28 or OSK1;SNRK1A;LOC_Os05g45420;Os05g0530500;OJ1131_E09.11;OSNPB_050530500 or OSK3;OSK35;OSK5;LOC_Os03g17980;Os03g0289100;OsJ_10438;OSNPB_030289100 or OSK4;OSK24;SNRK1B;LOC_Os08g37800;Os08g0484600;OsJ_27714;OSNPB_080484600;P0419H09.18 or Os01g0541900;LOC_Os01g36080;OSJNBa0062A24.20 or PHOT2;Os04g0304200;LOC_Os04g23890;OSJNBa0079M09.13 or PHOT1A;Os12g0101800;LOC_Os12g01140 or PHOT1B;Os11g0102200;LOC_Os11g01140 or PID2;Os01g0174700;LOC_Os01g07940;OSJNBa0089K24.26 or PID;Os12g0614600;LOC_Os12g42020 or PUB70;RLCK197;Os06g0163000;LOC_Os06g06760;OsJ_20227;P0681F10.40 or RLCK176;Os05g0110900;LOC_Os05g02020;OsJ_16858;P0016H04.10 or RLCK185;Os05g0372100;LOC_Os05g30870;OSJNBa0025P09.5 or RLK10;RLCK276;Os09g0511000;LOC_Os09g33630;OsJ_29979 or SAPK1;Os03g0390200;LOC_Os03g27280;OOSJNBa0017N12.8;OsJ_11114 or SAPK2;Os07g0622000;LOC_Os07g42940;OsJ_25167;P0594D10.134 or SAPK3;REK;Os10g0564500;LOC_Os10g41490;OsJ_32488;OSJNBa0027P10.6 or SAPK4;RK2;Os01g0869900;LOC_Os01g64970;OsJ_04228;P0039A07.8-1;P0677H08.40-1 or SAPK5;RK3;Os04g0691100;LOC_Os04g59450;OsJ_16733;OSJNBb0020J19.1 or SAPK6;RK1;Os02g0551100;LOC_Os02g34600;OJ1004_H01.2;OsJ_07099;P0451A10.35 or SAPK7;RK4;Os04g0432000;LOC_Os04g35240;OsJ_14855;OSJNBa0084A10.12 or SAPK8;Os03g0764800;LOC_Os03g55600;OSJNBa0079B15.27 or SAPK9;Os12g0586100;LOC_Os12g39630;OOSJNBa0017N12.8 or SAPK10;Os03g0610900;LOC_Os03g41460;OsJ_11716;OSJNBb0007E22.11 or SERK2;SERK1;Os04g0457800;LOC_Os04g38480;OsJ_15037;OSJNBa0036B21.13 or SERK3;Os06g0225300;LOC_Os06g12120;OsJ_20659;OSNPB_060225300;P0690H04.4 or SERK4;Os02g0283800;LOC_Os02g18320;OsJ_06271;OSJNBa0018M09.11 or SERL2;BAK1-7;Os06g0274500;LOC_Os06g16330;P0038C05.17;P0676F10.28 or SIK1;ER2;ERL;PK3;Os06g0130100;LOC_Os06g03970;P0493C11.1;P0538C01.27 or SIT1;Os02g0640500;LOC_Os02g42780;P0010C01.40 or SIT2;Os04g0531400;LOC_Os04g44900;OsJ_15568;OSJNBa0081C01.16 or STRK1;RLCK154;LOC_Os04g45730;Os04g0540900;H0115B09.7;OsJ_15629;OSJNBa0011L07.13;OSNPB_040540900 or TOR;Os05g0235300;LOC_Os05g14550;OSJNBa0093E24.9 or WNK1;MEK1;Os07g0572800;LOC_Os07g38530;OJ1121_A05.35-1;OJ1121_A05.35-2;OJ1699_E05.11-1;OJ1699_E05.11-2;OsJ_023858 or WNK2;RDRS1;Os05g0108300;LOC_Os05g01780;OsJ_16836;OSJNBa0068N01.12 or WNK3;Os07g0185000;LOC_Os07g08750;OJ1046_F10.129-1 or WNK4;Os02g0672800;LOC_Os02g45130;OJ1197_E09.9;OsJ_007637 or WNK5;Os07g0584100;LOC_Os07g39520;OJ1127_E01.120;OsJ_023934 or WNK6;Os11g0160300;LOC_Os11g06140;OsJ_031733 or WNK7;Os11g0114600;LOC_Os11g02300;OsJ_031409 or WNK8;Os12g0114100;LOC_Os12g02250;OsJ_033639 or WNK9;Os12g0162100;LOC_Os12g06490 or XA21;LOC_Os11g36180;Os11g0569733;OsJ_34314;OSNPB_110569733 | -
mnxr166103 | O-phospho-L-seryl-[protein] + H2O <=> L-seryl-[protein] + phosphate | generic compartment 1 | 3.1.3.16 | BIPP2C1;Os03g0192500;LOC_Os03g09220;OsJ_09738 or BSL1;Os05g0144400;LOC_Os05g05240;OJ1607_F09.10 or BSL2;Os12g0617900;LOC_Os12g42310 or Os01g0164600;LOC_Os01g07090;B1189A09.48;OsJ_000491;P0701D05.3 or Os01g0295700;LOC_Os01g19130;OsJ_001369;P0702D12.28 or Os01g0513100;LOC_Os01g32964;OsJ_001929;OSJNBa0054L14.32;P0504D03.18 or Os01g0541900;LOC_Os01g36080;OSJNBa0062A24.20 or Os01g0552300;LOC_Os01g37130;OSJNBa0066C06.19 or PP2C06;ABIL1;Os01g0583100;LOC_Os01g40094 or Os01g0618200;LOC_Os01g43100 or Os01g0656200;LOC_Os01g46760;OSJNBa0049H05.30 or Os01g0846300;LOC_Os01g62760;OsJ_003961;OsJ_04060;P0446B05.26-1;P0446B05.26-2;P0446B05.26-3 or Os02g0149800;LOC_Os02g05630;OSJNBa0050G13.3 or Os02g0180000;LOC_Os02g08364;P0544B02.31 or Os02g0224100;LOC_Os02g13100;OsJ_005771;P0470A03.13-1 or PP2C13;DCW11;Os02g0255100;LOC_Os02g15594;OSJNBa0052K15.14 or Os02g0471500;LOC_Os02g27220;P0046H03.1;P0403C01.30 or Os02g0567200;LOC_Os02g35910;OsJ_07193;P0020D05.19 or Os02g0599150;LOC_Os02g38580;OJ1212_D02.33;OSJNBa0038P01.17 or Os02g0599150;LOC_Os02g38690;OSJNBa0038P01.32 or Os02g0599200;LOC_Os02g38710;OsJ_007176;OSJNBa0038P01.37 or Os02g0599700;LOC_Os02g38780;OsJ_007181 or Os02g0600000;LOC_Os02g38804;OJ1791_B03.14;OJ1791_B03.15 or Os02g0606900;LOC_Os02g39410;OsJ_007234;OsJ_07456 or Os02g0607500;LOC_Os02g39480;OsJ_007238;OSJNBa0030C08.21 or Os02g0633700;LOC_Os02g42250;OJ1643_A10.22 or Os02g0633900;LOC_Os02g42270;OJ1643_A10.23 or Os02g0685600;LOC_Os02g46080;OJ1717_A09.24 or Os02g0690500;LOC_Os02g46490;OJ1743_B12.38;OsJ_007725 or Os02g0799000;LOC_Os02g55560;OJ1695_D07.18;OsJ_008442 or Os03g0137200;LOC_Os03g04430 or Os03g0207400;LOC_Os03g10950;OSJNBa0014O06.9 or PP2C30;Os03g0268600;LOC_Os03g16170;OJA1364E02.13;OsJ_009875;OSJNBa0071M09.4 or Os03g0275100;LOC_Os03g16760;OsJ_009919 or Os03g0292100;LOC_Os03g18150 or Os03g0301700;LOC_Os03g18970;OsJ_10527 or BIPP2C2;Os03g0761100;LOC_Os03g55320;OsJ_12676;OSJNBb0048A17.8 or XB15;Os03g0821300;LOC_Os03g60650;OJ1754_E06.28;OsJ_012575 or Os03g0832400;LOC_Os03g61690;OsJ_13243;OSJNBa0078D06.30 or Os04g0167900;LOC_Os04g08560;OSJNBb0089K06.2 or Os04g0321800;LOC_Os04g25570;OSJNBb0062H02.4 or Os04g0403701;LOC_Os04g33080;OJ000315_02.1;OsJ_014105;OSJNBb0118P14.8 or Os04g0449400;LOC_Os04g37660;OSJNBa0064H22.20 or Os04g0452000;Os04g0451900;LOC_Os04g37904;OsJ_014406;OSJNBa0086B14.22/OSJNBa0086B14.21 or Os04g0500900;LOC_Os04g42260;OSJNBa0029H02.20 or Os04g0584300;Os04g0584366;LOC_Os04g49490;OsJ_015252;OSJNBa0088A01.23 or Os04g0609600;LOC_Os04g52000;OsJ_16105;OSJNBa0085I10.2 or Os04g0659500;LOC_Os04g56450;OsJ_015762;OSJNBa0011F23.20;OSJNBa0015K02.7 or Os05g0111800;LOC_Os05g02110;OsJ_016111 or Os05g0134200;LOC_Os05g04360;OSJNBa0077L08.15;P0519E07.3 or Os05g0358500;LOC_Os05g29030;OJ1045_C06.13;OSJNBa0009L15.3 or Os05g0457200;LOC_Os05g38290;OJ1362_D02.1 or PP2C50;ABIL3;Os05g0537400;LOC_Os05g46040;OJ1741_B01.18;OSJNBa0052K01.2 or PP2C51;Os05g0572700;LOC_Os05g49730;OJ1735_C10.11;OsJ_018833;OsJ_19620 or Os05g0587100;LOC_Os05g50970;OJ1007_H05.6;OsJ_000225 or PP2C53;ABIL2;Os05g0592800;LOC_Os05g51510;OsJ_018965;OsJ_19760;P0663C08.11 or Os06g0179700;LOC_Os06g08140;OsJ_20334;OSJNBa0035I03.20;OSJNBb0019L07.2 or Os06g0526700;LOC_Os06g33530;OsJ_020683;OSJNBa0043B22.24;P0001B01.4 or Os06g0526800;Os06g0526950;LOC_Os06g33549;OsJ_020684;OSJNBa0043B22.28;P0001B01.8 or Os06g0597200;LOC_Os06g39600;OsJ_21867;P0417D05.18-1;P0417D05.18-2 or Os06g0651600;LOC_Os06g44210;OsJ_22185;P0453H04.39-1;P0453H04.39-2 or Os06g0698300;LOC_Os06g48300;OsJ_021637;P0028E05.39 or Os06g0717800;LOC_Os06g50380;OJ1540_H01.4;OsJ_22677;P0541C02.17 or Os07g0114000;LOC_Os07g02330;OJ1513_F02.129;OsJ_021960 or Os07g0507000;LOC_Os07g32380;OsJ_023427;OSJNBb0062D12.125 or Os07g0516100;LOC_Os07g33230 or Os07g0566200;LOC_Os07g37890;OJ1773_H01.121;OsJ_023811 or Os07g0646100;LOC_Os07g45170;P0503D09.114 or Os08g0500300;LOC_Os08g39100;OJ1118_A06.15;OsJ_026714 or Os09g0314400;LOC_Os09g14540 or Os09g0325700;LOC_Os09g15670;OsJ_027745;P0692F07.24 or Os09g0459600;LOC_Os09g28560;B1045B05.36;OsJ_028485;OSJNBa0054F02.14 or Os09g0558000;LOC_Os09g38550;OJ1065_E04.2-1;OJ1065_E04.2-2;OsJ_029126 or Os10g0370000;LOC_Os10g22460;OJ1003C07.6;OsJ_030057;OsJ_31268 or Os10g0544900;LOC_Os10g39780;OsJ_026955;OsJ_28079;OSJNBa0001O14.1 or Os11g0109000;LOC_Os11g01790 or Os11g0242200;LOC_Os11g13820;OsJ_33495 or Os11g0417400;LOC_Os11g22404 or Os11g0586001;LOC_Os11g37540 or Os12g0198200;LOC_Os12g09640;OsJ_034145 or Os12g0580900;LOC_Os12g39120 or Os03g0268000;LOC_Os03g16110;OJ1364E02.17;OJA1364E02.7 or PP2A1;Os06g0574500;LOC_Os06g37660;OsJ_020918;OSJNBa0006A22.44 or PP2A2;Os03g0805300;LOC_Os03g59060;OsJ_012457;OSJNBb0015I02.15 or PP2A3;Os02g0217600;LOC_Os02g12580;OsJ_005728;P0027A02.2-1;P0027A02.2-2 or PP2A4;Os10g0410600;LOC_Os10g27050;OsJ_030257;OsJ_31490 or Os05g0134300;LOC_Os05g04370;OsJ_17019;P0519E07.4 | -
mnxr169304 | 3-O-(N-acetyl-beta-D-glucosaminyl)-L-seryl-[protein] + UDP <=> L-seryl-[protein] + UDP-N-acetyl-alpha-D-glucosamine | generic compartment 1 | 2.4.1.255 | SPY;Os08g0559300;LOC_Os08g44510;P0562A06.20 | -
mnxr169305 | L-threonyl-[protein] + UDP-N-acetyl-alpha-D-glucosamine <=> 3-O-(N-acetyl-beta-D-glucosaminyl)-L-threonyl-[protein] + UDP | generic compartment 1 | 2.4.1.255 | SPY;Os08g0559300;LOC_Os08g44510;P0562A06.20 | -
mnxr165934 | [(1->4)-alpha-D-glucosyl](n) + ADP-alpha-D-glucose <=> [(1->4)-alpha-D-glucosyl](n+1) + ADP | generic compartment 1 | 2.4.1.21 | SS1;SSS1;Os06g0160700;LOC_Os06g06560;P0681F10.13 or SSII-1;Os10g0437600;LOC_Os10g30156;OSJNBb0016G17.2 or SSII-2;SS2;Os02g0744700;LOC_Os02g51070;OJ1118_G04.8;OJ1734_E02.35 or SSII-3;ALK;Os06g0229800;LOC_Os06g12450;P0525F01.23 or SSIIIA;FLO5;SS3A;SSIII-2;Os08g0191433;LOC_Os08g09230;OSJNBa0056O06.4-1 | -
mnxr165765 | [(1->4)-alpha-D-glucosyl](n) + an NDP-alpha-D-glucose <=> [(1->4)-alpha-D-glucosyl](n+1) + a ribonucleoside 5'-diphosphate | generic compartment 1 | 2.4.1.242 | WAXY;WX;WX-B;Os06g0133000;LOC_Os06g04200;134P10.7;P0679C08.19 | -
mnxr165789 | sucrose + a ribonucleoside 5'-diphosphate <=> D-fructose + an NDP-alpha-D-glucose | generic compartment 1 | 2.4.1.13 | SUS1;RSS2;RSUS1;Os03g0401300;LOC_Os03g28330;OsJ_11182 or SUS2;RSS1;RSUS2;Os06g0194900;LOC_Os06g09450;P0648E08.22 or SUS3;RSS3;RSUS3;Os07g0616800;LOC_Os07g42490;B1056G08.118;OsJ_25133;P0552F09.101 or SUS4;Os03g0340500;LOC_Os03g22120;OsJ_10783 or SUS5;Os04g0309600;LOC_Os04g24430;OSJNBa0033H08.16 or SUS6;Os02g0831500;LOC_Os02g58480;OJ1149_C12.12-1 or SUS7;Os04g0249500;LOC_Os04g17650;OSJNBb0026I12.4 | -
mnxr165929 | ATP + a ribonucleoside 5'-diphosphate <=> ADP + a ribonucleoside 5'-triphosphate | generic compartment 1 | 2.7.4.6 | NDKR;Os07g0492000;LOC_Os07g30970;OJ1218_C12.24;OsJ_023347;P0038F10.104 | -
mnxr166137 | RNA(n) + a ribonucleoside 5'-triphosphate <=> RNA(n+1) + diphosphate | generic compartment 1 | 2.7.7.48, 2.7.7.6 | RDR1;Os02g0736200;LOC_Os02g50330 or RDR2;Os04g0465700;LOC_Os04g39160;OSJNBb0048E02.13 or RDR3;Os01g0197900;LOC_Os01g10130;B1046G12.12;B1046G12.13;OsJ_00745;P0419B01.24;P0419B01.25 or RDR4;Os01g0198000;LOC_Os01g10140;B1046G12.14;P0419B01.26 or rpoA;Nip100 or rpoB;LOC_Osp1g00240;Nip036 or rpoC1;LOC_Osp1g00250;Nip037 or rpoC2 or SHL2;Os01g0527600;LOC_Os01g34350;B1074C08.31 | -
mnxr166188 | RNA(n) + a ribonucleoside 5'-diphosphate <=> RNA(n+1) + phosphate | generic compartment 1 | 2.7.7.8 | PNP1;Os07g0168000;LOC_Os07g07310;OSJNBa0050F10.4 or PNP2;Os02g0617700;LOC_Os02g40460;OJ1014_H03.14 | -
mnxr166314 | diphosphate + a ribonucleoside 5'-phosphate <=> a ribonucleoside 5'-triphosphate + H2O | generic compartment 1 | 3.6.1.9 | Os10g0457500;LOC_Os10g31940;OsJ_31777 | -
mnxr167205 | a ribonucleoside 5'-triphosphate + 2 H2O <=> a ribonucleoside 5'-phosphate + 2 phosphate | generic compartment 1 | 3.6.1.5 | APY1;Os03g0328400;LOC_Os03g21120;OSJNBb0014I10.10 or APY2;Os07g0682800;LOC_Os07g48430;OsJ_25612;OSJNBa0060O17.4 or APY3;Os12g0123500;LOC_Os12g02980;OsJ_35056 | -